iCHO3K_cho_prod_generic_unblocked (LewisLabUCSD/iCHO3K): Transport, extracellular (part 5 of 11)
Organism: an organism or community that the file does not name
1784 reactions and 316 genes.
The model file names no subsystems; reactions are grouped by the subsystem or pathway that their identifiers have in BiGG, VMH, KEGG or MetaCyc, so a group may be only a fragment of its pathway.

653. Y+LAT2 Utilized transport
   l-methionine [extracellular space] + sodium [extracellular space] + l-serine [cytosol] => l-methionine [cytosol] + sodium [cytosol] + l-serine [extracellular space]
   Genes: 100760403 and 100689315

654. Y+LAT2 Utilized transport
   l-methionine [cytosol] + sodium [extracellular space] + l-serine [extracellular space] => l-methionine [extracellular space] + sodium [cytosol] + l-serine [cytosol]
   Genes: 100760403 and 100689315

655. Y+LAT2 Utilized transport
   l-methionine [extracellular space] + sodium [extracellular space] + l-tryptophan [cytosol] => l-methionine [cytosol] + sodium [cytosol] + l-tryptophan [extracellular space]
   Genes: 100760403 and 100689315

656. Y+LAT2 Utilized transport
   l-methionine [cytosol] + sodium [extracellular space] + l-tryptophan [extracellular space] => l-methionine [extracellular space] + sodium [cytosol] + l-tryptophan [cytosol]
   Genes: 100760403 and 100689315

657. Y+LAT2 Utilized transport
   l-methionine [extracellular space] + sodium [extracellular space] + l-phenylalanine [cytosol] => l-methionine [cytosol] + sodium [cytosol] + l-phenylalanine [extracellular space]
   Genes: 100760403 and 100689315

658. Y+LAT2 Utilized transport
   l-methionine [cytosol] + sodium [extracellular space] + l-tyrosine [extracellular space] => l-methionine [extracellular space] + sodium [cytosol] + l-tyrosine [cytosol]
   Genes: 100760403 and 100689315

659. Y+LAT2 Utilized transport
   l-methionine [extracellular space] + sodium [extracellular space] + l-tyrosine [cytosol] => l-methionine [cytosol] + sodium [cytosol] + l-tyrosine [extracellular space]
   Genes: 100760403 and 100689315

660. Y+LAT2 Utilized transport
   l-methionine [cytosol] + sodium [extracellular space] + l-proline [extracellular space] => l-methionine [extracellular space] + sodium [cytosol] + l-proline [cytosol]
   Genes: 100760403 and 100689315

661. Y+LAT2 Utilized transport
   l-methionine [extracellular space] + sodium [extracellular space] + l-proline [cytosol] => l-methionine [cytosol] + sodium [cytosol] + l-proline [extracellular space]
   Genes: 100760403 and 100689315

662. Y+LAT2 Utilized transport
   l-methionine [cytosol] + sodium [extracellular space] + l-valine [extracellular space] => l-methionine [extracellular space] + sodium [cytosol] + l-valine [cytosol]
   Genes: 100760403 and 100689315

663. Y+LAT2 Utilized transport
   l-methionine [extracellular space] + sodium [extracellular space] + l-valine [cytosol] => l-methionine [cytosol] + sodium [cytosol] + l-valine [extracellular space]
   Genes: 100760403 and 100689315

664. Y+LAT2 Utilized transport
   l-methionine [cytosol] + sodium [extracellular space] + l-threonine [extracellular space] => l-methionine [extracellular space] + sodium [cytosol] + l-threonine [cytosol]
   Genes: 100760403 and 100689315

665. Y+LAT2 Utilized transport
   l-methionine [extracellular space] + sodium [extracellular space] + l-threonine [cytosol] => l-methionine [cytosol] + sodium [cytosol] + l-threonine [extracellular space]
   Genes: 100760403 and 100689315

666. Amino Acid-Polyamine-Organocation (APC) TCDB:2.A.3.8.15
   l-methionine [cytosol] + ornithine [extracellular space] => l-methionine [extracellular space] + ornithine [cytosol]
   Genes: (100760403 or 100759612) and 100689315

667. Y+LAT2 Utilized transport
   l-methionine [extracellular space] + sodium [extracellular space] + ornithine [cytosol] => l-methionine [cytosol] + sodium [cytosol] + ornithine [extracellular space]
   Genes: 100760403 and 100689315

668. Amino Acid-Polyamine-Organocation (APC) TCDB:2.A.3.8.15
   ornithine [extracellular space] + l-serine [cytosol] => ornithine [cytosol] + l-serine [extracellular space]
   Genes: (100760403 or 100759612) and 100689315

669. Y+LAT2 Utilized transport
   sodium [extracellular space] + ornithine [cytosol] + l-tryptophan [extracellular space] => sodium [cytosol] + ornithine [extracellular space] + l-tryptophan [cytosol]
   Genes: 100760403 and 100689315

670. Amino Acid-Polyamine-Organocation (APC) TCDB:2.A.3.8.15
   ornithine [extracellular space] + l-tryptophan [cytosol] => ornithine [cytosol] + l-tryptophan [extracellular space]
   Genes: (100760403 or 100759612) and 100689315

671. Y+LAT2 Utilized transport
   sodium [extracellular space] + ornithine [cytosol] + l-phenylalanine [extracellular space] => sodium [cytosol] + ornithine [extracellular space] + l-phenylalanine [cytosol]
   Genes: 100760403 and 100689315

672. Amino Acid-Polyamine-Organocation (APC) TCDB:2.A.3.8.15
   ornithine [extracellular space] + l-phenylalanine [cytosol] => ornithine [cytosol] + l-phenylalanine [extracellular space]
   Genes: (100760403 or 100759612) and 100689315

673. Y+LAT2 Utilized transport
   sodium [extracellular space] + ornithine [cytosol] + l-tyrosine [extracellular space] => sodium [cytosol] + ornithine [extracellular space] + l-tyrosine [cytosol]
   Genes: 100760403 and 100689315

674. Amino Acid-Polyamine-Organocation (APC) TCDB:2.A.3.8.15
   ornithine [extracellular space] + l-tyrosine [cytosol] => ornithine [cytosol] + l-tyrosine [extracellular space]
   Genes: (100760403 or 100759612) and 100689315

675. Y+LAT2 Utilized transport
   sodium [extracellular space] + ornithine [cytosol] + l-proline [extracellular space] => sodium [cytosol] + ornithine [extracellular space] + l-proline [cytosol]
   Genes: 100760403 and 100689315

676. Amino Acid-Polyamine-Organocation (APC) TCDB:2.A.3.8.15
   ornithine [extracellular space] + l-proline [cytosol] => ornithine [cytosol] + l-proline [extracellular space]
   Genes: (100760403 or 100759612) and 100689315

677. Y+LAT2 Utilized transport
   sodium [extracellular space] + ornithine [cytosol] + l-valine [extracellular space] => sodium [cytosol] + ornithine [extracellular space] + l-valine [cytosol]
   Genes: 100760403 and 100689315

678. Amino Acid-Polyamine-Organocation (APC) TCDB:2.A.3.8.15
   ornithine [extracellular space] + l-valine [cytosol] => ornithine [cytosol] + l-valine [extracellular space]
   Genes: (100760403 or 100759612) and 100689315

679. Y+LAT2 Utilized transport
   sodium [extracellular space] + ornithine [cytosol] + l-threonine [extracellular space] => sodium [cytosol] + ornithine [extracellular space] + l-threonine [cytosol]
   Genes: 100760403 and 100689315

680. Amino Acid-Polyamine-Organocation (APC) TCDB:2.A.3.8.15
   ornithine [extracellular space] + l-threonine [cytosol] => ornithine [cytosol] + l-threonine [extracellular space]
   Genes: (100760403 or 100759612) and 100689315

681. L-threonine via sodium symport
   sodium [extracellular space] + l-threonine [extracellular space] => sodium [cytosol] + l-threonine [cytosol]
   Genes: 100769511 or 100689188 or 100769795

682. Amino Acid-Polyamine-Organocation (APC) TCDB:2.A.3.8.1
   l-serine [extracellular space] + l-threonine [cytosol] <=> l-serine [cytosol] + l-threonine [extracellular space]
   Genes: 100768667

683. Amino Acid-Polyamine-Organocation (APC) TCDB:2.A.3.8.1
   l-serine [extracellular space] + l-tryptophan [cytosol] <=> l-serine [cytosol] + l-tryptophan [extracellular space]
   Genes: 100768667

684. Amino Acid-Polyamine-Organocation (APC) TCDB:2.A.3.8.1
   l-serine [extracellular space] + l-tyrosine [cytosol] <=> l-serine [cytosol] + l-tyrosine [extracellular space]
   Genes: 100768667

685. Amino Acid-Polyamine-Organocation (APC) TCDB:2.A.3.8.1
   l-serine [extracellular space] + l-valine [cytosol] <=> l-serine [cytosol] + l-valine [extracellular space]
   Genes: 100768667

686. Y+LAT2 Utilized transport
   sodium [extracellular space] + l-serine [cytosol] + l-tryptophan [extracellular space] => sodium [cytosol] + l-serine [extracellular space] + l-tryptophan [cytosol]
   Genes: 100760403 and 100689315

687. Y+LAT2 Utilized transport
   sodium [extracellular space] + l-serine [extracellular space] + l-tryptophan [cytosol] => sodium [cytosol] + l-serine [cytosol] + l-tryptophan [extracellular space]
   Genes: 100760403 and 100689315

688. Y+LAT2 Utilized transport
   sodium [extracellular space] + l-serine [cytosol] + l-tyrosine [extracellular space] => sodium [cytosol] + l-serine [extracellular space] + l-tyrosine [cytosol]
   Genes: 100760403 and 100689315

689. Y+LAT2 Utilized transport
   sodium [extracellular space] + l-serine [extracellular space] + l-tyrosine [cytosol] => sodium [cytosol] + l-serine [cytosol] + l-tyrosine [extracellular space]
   Genes: 100760403 and 100689315

690. Y+LAT2 Utilized transport
   sodium [extracellular space] + l-proline [extracellular space] + l-serine [cytosol] => sodium [cytosol] + l-proline [cytosol] + l-serine [extracellular space]
   Genes: 100760403 and 100689315

691. Amino Acid-Polyamine-Organocation (APC) TCDB:2.A.3.8.1
   l-proline [cytosol] + l-tyrosine [extracellular space] <=> l-proline [extracellular space] + l-tyrosine [cytosol]
   Genes: 100768667

692. Amino Acid-Polyamine-Organocation (APC) TCDB:2.A.3.8.1
   l-proline [extracellular space] + l-valine [cytosol] <=> l-proline [cytosol] + l-valine [extracellular space]
   Genes: 100768667 and 100689315

693. Amino Acid-Polyamine-Organocation (APC) TCDB:2.A.3.8.1
   l-proline [extracellular space] + l-threonine [cytosol] <=> l-proline [cytosol] + l-threonine [extracellular space]
   Genes: 100768667 and 100689315

694. Y+LAT2 Utilized transport
   sodium [extracellular space] + l-proline [cytosol] + l-serine [extracellular space] => sodium [cytosol] + l-proline [extracellular space] + l-serine [cytosol]
   Genes: 100760403 and 100689315

695. Y+LAT2 Utilized transport
   sodium [extracellular space] + l-proline [extracellular space] + l-tryptophan [cytosol] => sodium [cytosol] + l-proline [cytosol] + l-tryptophan [extracellular space]
   Genes: 100760403 and 100689315

696. Y+LAT2 Utilized transport
   sodium [extracellular space] + l-proline [cytosol] + l-tryptophan [extracellular space] => sodium [cytosol] + l-proline [extracellular space] + l-tryptophan [cytosol]
   Genes: 100760403 and 100689315

697. Y+LAT2 Utilized transport
   sodium [extracellular space] + l-phenylalanine [cytosol] + l-proline [extracellular space] => sodium [cytosol] + l-phenylalanine [extracellular space] + l-proline [cytosol]
   Genes: 100760403 and 100689315

698. Y+LAT2 Utilized transport
   sodium [extracellular space] + l-phenylalanine [extracellular space] + l-tryptophan [cytosol] => sodium [cytosol] + l-phenylalanine [cytosol] + l-tryptophan [extracellular space]
   Genes: 100760403 and 100689315

699. Y+LAT2 Utilized transport
   sodium [extracellular space] + l-phenylalanine [cytosol] + l-tryptophan [extracellular space] => sodium [cytosol] + l-phenylalanine [extracellular space] + l-tryptophan [cytosol]
   Genes: 100760403 and 100689315

700. Y+LAT2 Utilized transport
   sodium [extracellular space] + l-phenylalanine [extracellular space] + l-tyrosine [cytosol] => sodium [cytosol] + l-phenylalanine [cytosol] + l-tyrosine [extracellular space]
   Genes: 100760403 and 100689315

701. Y+LAT2 Utilized transport
   sodium [extracellular space] + l-phenylalanine [cytosol] + l-tyrosine [extracellular space] => sodium [cytosol] + l-phenylalanine [extracellular space] + l-tyrosine [cytosol]
   Genes: 100760403 and 100689315

702. Y+LAT2 Utilized transport
   sodium [extracellular space] + l-phenylalanine [extracellular space] + l-proline [cytosol] => sodium [cytosol] + l-phenylalanine [cytosol] + l-proline [extracellular space]
   Genes: 100760403 and 100689315

703. Y+LAT2 Utilized transport
   sodium [extracellular space] + l-phenylalanine [cytosol] + l-valine [extracellular space] => sodium [cytosol] + l-phenylalanine [extracellular space] + l-valine [cytosol]
   Genes: 100760403 and 100689315

704. Y+LAT2 Utilized transport
   sodium [extracellular space] + l-phenylalanine [extracellular space] + l-valine [cytosol] => sodium [cytosol] + l-phenylalanine [cytosol] + l-valine [extracellular space]
   Genes: 100760403 and 100689315

705. Y+LAT2 Utilized transport
   sodium [extracellular space] + l-phenylalanine [cytosol] + l-threonine [extracellular space] => sodium [cytosol] + l-phenylalanine [extracellular space] + l-threonine [cytosol]
   Genes: 100760403 and 100689315

706. Y+LAT2 Utilized transport
   sodium [extracellular space] + l-phenylalanine [extracellular space] + l-threonine [cytosol] => sodium [cytosol] + l-phenylalanine [cytosol] + l-threonine [extracellular space]
   Genes: 100760403 and 100689315

707. Amino Acid-Polyamine-Organocation (APC) TCDB:2.A.3.8.1
   l-threonine [cytosol] + l-tryptophan [extracellular space] <=> l-threonine [extracellular space] + l-tryptophan [cytosol]
   Genes: 100768667

708. Amino Acid-Polyamine-Organocation (APC) TCDB:2.A.3.8.1
   l-threonine [cytosol] + l-tyrosine [extracellular space] <=> l-threonine [extracellular space] + l-tyrosine [cytosol]
   Genes: 100768667

709. Amino Acid-Polyamine-Organocation (APC) TCDB:2.A.3.8.1
   l-threonine [cytosol] + l-valine [extracellular space] <=> l-threonine [extracellular space] + l-valine [cytosol]
   Genes: 100768667 and 100689315

710. Y+LAT2 Utilized transport
   sodium [extracellular space] + l-threonine [extracellular space] + l-tryptophan [cytosol] => sodium [cytosol] + l-threonine [cytosol] + l-tryptophan [extracellular space]
   Genes: 100760403 and 100689315

711. Y+LAT2 Utilized transport
   sodium [extracellular space] + l-threonine [cytosol] + l-tryptophan [extracellular space] => sodium [cytosol] + l-threonine [extracellular space] + l-tryptophan [cytosol]
   Genes: 100760403 and 100689315

712. Y+LAT2 Utilized transport
   sodium [extracellular space] + l-threonine [extracellular space] + l-tyrosine [cytosol] => sodium [cytosol] + l-threonine [cytosol] + l-tyrosine [extracellular space]
   Genes: 100760403 and 100689315

713. Y+LAT2 Utilized transport
   sodium [extracellular space] + l-threonine [cytosol] + l-tyrosine [extracellular space] => sodium [cytosol] + l-threonine [extracellular space] + l-tyrosine [cytosol]
   Genes: 100760403 and 100689315

714. Y+LAT2 Utilized transport
   sodium [extracellular space] + l-proline [cytosol] + l-threonine [extracellular space] => sodium [cytosol] + l-proline [extracellular space] + l-threonine [cytosol]
   Genes: 100760403 and 100689315

715. Y+LAT2 Utilized transport
   sodium [extracellular space] + l-proline [extracellular space] + l-tyrosine [cytosol] => sodium [cytosol] + l-proline [cytosol] + l-tyrosine [extracellular space]
   Genes: 100760403 and 100689315

716. Y+LAT2 Utilized transport
   sodium [extracellular space] + l-proline [cytosol] + l-tyrosine [extracellular space] => sodium [cytosol] + l-proline [extracellular space] + l-tyrosine [cytosol]
   Genes: 100760403 and 100689315

717. Y+LAT2 Utilized transport
   sodium [extracellular space] + l-proline [extracellular space] + l-valine [cytosol] => sodium [cytosol] + l-proline [cytosol] + l-valine [extracellular space]
   Genes: 100760403 and 100689315

718. Y+LAT2 Utilized transport
   sodium [extracellular space] + l-proline [cytosol] + l-valine [extracellular space] => sodium [cytosol] + l-proline [extracellular space] + l-valine [cytosol]
   Genes: 100760403 and 100689315

719. Y+LAT2 Utilized transport
   sodium [extracellular space] + l-proline [extracellular space] + l-threonine [cytosol] => sodium [cytosol] + l-proline [cytosol] + l-threonine [extracellular space]
   Genes: 100760403 and 100689315

720. Y+LAT2 Utilized transport
   sodium [extracellular space] + l-threonine [extracellular space] + l-valine [cytosol] => sodium [cytosol] + l-threonine [cytosol] + l-valine [extracellular space]
   Genes: 100760403 and 100689315

721. Y+LAT2 Utilized transport
   sodium [extracellular space] + l-threonine [cytosol] + l-valine [extracellular space] => sodium [cytosol] + l-threonine [extracellular space] + l-valine [cytosol]
   Genes: 100760403 and 100689315

722. Major Facilitator(MFS) TCDB:2.A.1.44.1
   l-threonine [extracellular space] <=> l-threonine [cytosol]
   Genes: 100757617

723. Amino Acid-Polyamine-Organocation (APC) TCDB:2.A.3.8.15
   l-lysinium(1+) [extracellular space] + l-threonine [cytosol] => l-lysinium(1+) [cytosol] + l-threonine [extracellular space]
   Genes: (100760403 or 100759612) and 100689315

724. L-valine transport in via sodium symport
   sodium [extracellular space] + l-valine [extracellular space] <=> sodium [cytosol] + l-valine [cytosol]
   Genes: 100758864 or 100769158 or 100762871 or 100762288

725. L-valine transport via diffusion (extracellular to cytosol)
   l-valine [extracellular space] <=> l-valine [cytosol]
   Genes: 100757617 or 100767730

726. Amino Acid-Polyamine-Organocation (APC) TCDB:2.A.3.8.1
   l-tryptophan [extracellular space] + l-valine [cytosol] <=> l-tryptophan [cytosol] + l-valine [extracellular space]
   Genes: 100768667

727. Transport of 3-Hydroxy-L-Kynurenine
   3 hydroxy l kynurenine c10h12n2o4 [extracellular space] + l-tryptophan [cytosol] <=> 3 hydroxy l kynurenine c10h12n2o4 [cytosol] + l-tryptophan [extracellular space]

728. L-tryptophan transport
   l-tryptophan [extracellular space] <=> l-tryptophan [cytosol]
   Genes: 100752115 or 100774015

729. L-tryptophan transport in via sodium symport
   sodium [extracellular space] + l-tryptophan [extracellular space] <=> sodium [cytosol] + l-tryptophan [cytosol]
   Genes: (100762288 and 100772257) or (100762288 and 100772552)

730. Amino Acid-Polyamine-Organocation (APC) TCDB:2.A.3.8.1
   l-tryptophan [extracellular space] + l-tyrosine [cytosol] <=> l-tryptophan [cytosol] + l-tyrosine [extracellular space]
   Genes: 100768667

731. Y+LAT2 Utilized transport
   sodium [extracellular space] + l-tryptophan [cytosol] + l-tyrosine [extracellular space] => sodium [cytosol] + l-tryptophan [extracellular space] + l-tyrosine [cytosol]
   Genes: 100760403 and 100689315

732. Y+LAT2 Utilized transport
   sodium [extracellular space] + l-tryptophan [extracellular space] + l-tyrosine [cytosol] => sodium [cytosol] + l-tryptophan [cytosol] + l-tyrosine [extracellular space]
   Genes: 100760403 and 100689315

733. Y+LAT2 Utilized transport
   sodium [extracellular space] + l-tryptophan [cytosol] + l-valine [extracellular space] => sodium [cytosol] + l-tryptophan [extracellular space] + l-valine [cytosol]
   Genes: 100760403 and 100689315

734. Y+LAT2 Utilized transport
   sodium [extracellular space] + l-tryptophan [extracellular space] + l-valine [cytosol] => sodium [cytosol] + l-tryptophan [cytosol] + l-valine [extracellular space]
   Genes: 100760403 and 100689315

735. Amino Acid-Polyamine-Organocation (APC) TCDB:2.A.3.8.1
   l-tyrosine [extracellular space] + l-valine [cytosol] <=> l-tyrosine [cytosol] + l-valine [extracellular space]
   Genes: 100768667

736. L-tyrosine transport
   l-tyrosine [extracellular space] <=> l-tyrosine [cytosol]
   Genes: 100774015

737. L-tyrosine transport in via sodium symport
   sodium [extracellular space] + l-tyrosine [extracellular space] <=> sodium [cytosol] + l-tyrosine [cytosol]
   Genes: (100762288 and 100772257) or (100762288 and 100772552)

738. Y+LAT2 Utilized transport
   sodium [extracellular space] + l-tyrosine [cytosol] + l-valine [extracellular space] => sodium [cytosol] + l-tyrosine [extracellular space] + l-valine [cytosol]
   Genes: 100760403 and 100689315

739. Y+LAT2 Utilized transport
   sodium [extracellular space] + l-tyrosine [extracellular space] + l-valine [cytosol] => sodium [cytosol] + l-tyrosine [cytosol] + l-valine [extracellular space]
   Genes: 100760403 and 100689315

740. Y+LAT2 Utilized transport
   sodium [extracellular space] + l-serine [cytosol] + l-valine [extracellular space] => sodium [cytosol] + l-serine [extracellular space] + l-valine [cytosol]
   Genes: 100760403 and 100689315

741. Y+LAT2 Utilized transport
   sodium [extracellular space] + l-serine [extracellular space] + l-valine [cytosol] => sodium [cytosol] + l-serine [cytosol] + l-valine [extracellular space]
   Genes: 100760403 and 100689315

742. Major Facilitator(MFS) TCDB:2.A.1.44.1
   l-serine [extracellular space] <=> l-serine [cytosol]
   Genes: 100757617

743. Major Facilitator(MFS) TCDB:2.A.18.8.1
   H+ [extracellular space] + l-serine [extracellular space] => H+ [cytosol] + l-serine [cytosol]
   Genes: 100766093

744. Amino Acid-Polyamine-Organocation (APC) TCDB:2.A.3.8.15
   l-lysinium(1+) [extracellular space] + l-valine [cytosol] => l-lysinium(1+) [cytosol] + l-valine [extracellular space]
   Genes: (100760403 or 100759612) and 100689315

745. transport of L-Proline by the apical IMINO amino acid transporters in kidney and intestine
   chloride [extracellular space] + 2 sodium [extracellular space] + l-proline [extracellular space] => chloride [cytosol] + 2 sodium [cytosol] + l-proline [cytosol]
   Genes: 100760123 and 100772257

746. transport of Phenylalanine by y+LAT1 or y+LAT2 with co-transporter of h in small intestine and kidney
   l-argininium(1+) [cytosol] + H+ [extracellular space] + l-phenylalanine [extracellular space] => l-argininium(1+) [extracellular space] + H+ [cytosol] + l-phenylalanine [cytosol]
   Genes: (100689315 and 100760403) or (100689315 and 100768258)

747. transport of L-Ornithine into the cell in exchange for L-Leucine by b0,+AT transporter at the apical surfaces of the membranes of small intestine and renal cells.
   l-leucine [cytosol] + ornithine [extracellular space] => l-leucine [extracellular space] + ornithine [cytosol]
   Genes: 100759612 and 100765887

748. transport of L-Cystine into the cell in exchange for L-Leucine by b0,+AT transporter at the apical surfaces of the membranes of small intestine and renal cells.
   l-cystine [extracellular space] + l-leucine [cytosol] => l-cystine [cytosol] + l-leucine [extracellular space]
   Genes: 100759612 and 100765887

749. Y+LAT2 Utilized transport
   l-citrulline [cytosol] + l-homoserine [extracellular space] + sodium [extracellular space] => l-citrulline [extracellular space] + l-homoserine [cytosol] + sodium [cytosol]
   Genes: 100760403 and 100689315

750. Major Facilitator(MFS) TCDB:2.A.1.44.1
   l-homoserine [extracellular space] <=> l-homoserine [cytosol]
   Genes: 100757617

751. transport of L-Cysteine into the cell coupled with co-transport with Sodium and counter transport with proton by SNAT5 transporter.
   l-cysteine [extracellular space] + H+ [cytosol] + sodium [extracellular space] <=> l-cysteine [cytosol] + H+ [extracellular space] + sodium [cytosol]
   Genes: 100767098

752. Na+/Ca2+-K+ exchange
   calcium [extracellular space] + potassium [extracellular space] + 4 sodium [cytosol] <=> calcium [cytosol] + potassium [cytosol] + 4 sodium [extracellular space]
   Genes: 100773154 or 100758236 or 100764911 or 100752949 or 100762640

753. Ca ATPase
   atp c10h12n5o13p3 [cytosol] + 2 calcium [cytosol] + h2o [cytosol] => adp c10h12n5o10p2 [cytosol] + 2 calcium [extracellular space] + H+ [extracellular space] + phosphate [cytosol]
   Genes: 100759670 or 100764868 or 100764066 or 100753233

754. calcium / sodium antiporter (1:3), reversible
   calcium [cytosol] + 3 sodium [extracellular space] <=> calcium [extracellular space] + 3 sodium [cytosol]
   Genes: 100765404 or 100760799 or 100765653

755. Na+/Ca2+-NH4+ exchange
   calcium [extracellular space] + 4 sodium [cytosol] + ammonium [extracellular space] <=> calcium [cytosol] + 4 sodium [extracellular space] + ammonium [cytosol]
   Genes: 100773154 or 100758236 or 100764911 or 100752949 or 100762640

756. Seratonin reversible transport in via sodium symport/potassium antiport (1:2)
   2 potassium [cytosol] + 2 sodium [extracellular space] + serotonin [extracellular space] <=> 2 potassium [extracellular space] + 2 sodium [cytosol] + serotonin [cytosol]
   Genes: 100754706

757. Serotonin Transport by Ent4
   H+ [extracellular space] + serotonin [extracellular space] <=> H+ [cytosol] + serotonin [cytosol]
   Genes: 100758998

758. Serotonin uniport
   serotonin [extracellular space] <=> serotonin [cytosol]
   Genes: 100763203 or 100761164

759. Resistance-Nodulation-Cell Division (RND) TCDB:2.A.60.1.14
   bicarbonate [cytosol] + serotonin [extracellular space] + reduced glutathione [cytosol] <=> bicarbonate [extracellular space] + serotonin [cytosol] + reduced glutathione [extracellular space]
   Genes: 100771780

760. Resistance-Nodulation-Cell Division (RND) TCDB:2.A.60.1.14
   bicarbonate [cytosol] + glycocholate [extracellular space] + reduced glutathione [cytosol] <=> bicarbonate [extracellular space] + glycocholate [cytosol] + reduced glutathione [extracellular space]
   Genes: 100771780

761. glycocholate transport via bicarbonate countertransport
   glycocholate [extracellular space] + bicarbonate [cytosol] <=> glycocholate [cytosol] + bicarbonate [extracellular space]
   Genes: 100771487 or 100774298 or 100771780

762. ABC bile acid transporter
   atp c10h12n5o13p3 [cytosol] + glycocholate [cytosol] + h2o [cytosol] => adp c10h12n5o10p2 [cytosol] + glycocholate [extracellular space] + H+ [cytosol] + phosphate [cytosol]
   Genes: 100767558 or 100762480

763. glycocholate transport via sodium cotransport
   glycocholate [extracellular space] + 2 sodium [extracellular space] => glycocholate [cytosol] + 2 sodium [cytosol]
   Genes: 100756998 or 100689396

764. bile acid intracellular transport
   glycocholate [extracellular space] <=> glycocholate [cytosol]
   Genes: 100753765 and 100751085

765. Na(+)/bile acid cotransporter Active transport
   glycocholate [extracellular space] + lepidimoide [extracellular space] <=> glycocholate [cytosol] + lepidimoide [cytosol]
   Genes: 100756998

766. Active transport
   chenodeoxyglycocholate [extracellular space] + lepidimoide [extracellular space] <=> chenodeoxyglycocholate [cytosol] + lepidimoide [cytosol]

767. bile acid intracellular transport
   chenodeoxyglycocholate [extracellular space] <=> chenodeoxyglycocholate [cytosol]

768. ATP-binding Cassette (ABC) TCDB:3.A.1.201.2
   h2o [cytosol] + atp c10h12n5o13p3 [cytosol] + chenodeoxyglycocholate [cytosol] => H+ [cytosol] + adp c10h12n5o10p2 [cytosol] + phosphate [cytosol] + chenodeoxyglycocholate [extracellular space]
   Genes: 100762480

769. Glycoside-Pentoside-Hexuronide (GPH):Cation Symporter TCDB:2.A.28.1.1
   2 sodium [extracellular space] + chenodeoxyglycocholate [extracellular space] => 2 sodium [cytosol] + chenodeoxyglycocholate [cytosol]
   Genes: 100756998

770. Resistance-Nodulation-Cell Division (RND) TCDB:2.A.60.1.14
   bicarbonate [cytosol] + glycocholate [extracellular space] + glutathionyl-leuc4 [cytosol] <=> bicarbonate [extracellular space] + glycocholate [cytosol] + glutathionyl-leuc4 [extracellular space]
   Genes: 100771780

771. Resistance-Nodulation-Cell Division (RND) TCDB:2.A.60.1.14
   bicarbonate [cytosol] + cholate c [extracellular space] + glutathionyl-leuc4 [cytosol] <=> bicarbonate [extracellular space] + cholate c [cytosol] + glutathionyl-leuc4 [extracellular space]
   Genes: 100771780

772. Resistance-Nodulation-Cell Division (RND) TCDB:2.A.60.1.14
   chenodeoxycholate [extracellular space] + glutathionyl-leuc4 [cytosol] + bicarbonate [cytosol] <=> chenodeoxycholate [cytosol] + glutathionyl-leuc4 [extracellular space] + bicarbonate [extracellular space]
   Genes: 100771780

773. Formation of Sulfochenodeoxycholate
   chenodeoxycholate + 3'-phosphoadenosine 5'-phosphosulfate; (2r,3s,4r,5r)-5-(6-amino-9h-purin-9-yl)-4-hydroxy-2-({[(sulfonatooxy)phosphinato]oxy}methyl)oxolan-3-yl phosphate => sulfochenodeoxycholate + H+ + adenosine 3',5'-bismonophosphate  (cytosol)
   Genes: 100753164

774. Chenodeoxycholic acid 3-sulfate transport via bicarbonate countertransport
   sulfochenodeoxycholate [extracellular space] + bicarbonate [cytosol] <=> sulfochenodeoxycholate [cytosol] + bicarbonate [extracellular space]
   Genes: 100774298

775. Transport of Bile Acid, Sulfochenodeoxycholate, Active Transport
   sulfochenodeoxycholate [cytosol] + atp c10h12n5o13p3 [cytosol] + h2o [cytosol] => sulfochenodeoxycholate [extracellular space] + adp c10h12n5o10p2 [cytosol] + H+ [cytosol] + phosphate [cytosol]
   Genes: 100767558 or 100766754 or 100689220 or 100761503

776. Glycoside-Pentoside-Hexuronide (GPH):Cation Symporter TCDB:2.A.28.1.1
   2 sodium [extracellular space] + sulfochenodeoxycholate [extracellular space] => 2 sodium [cytosol] + sulfochenodeoxycholate [cytosol]
   Genes: 100756998

777. Resistance-Nodulation-Cell Division (RND) TCDB:2.A.60.1.14
   bicarbonate [cytosol] + glutathionyl-leuc4 [cytosol] + sulfochenodeoxycholate [extracellular space] <=> bicarbonate [extracellular space] + glutathionyl-leuc4 [extracellular space] + sulfochenodeoxycholate [cytosol]
   Genes: 100771780

778. Resistance-Nodulation-Cell Division (RND) TCDB:2.A.60.1.14
   bicarbonate [cytosol] + taurocholic acid c26h45no7s [extracellular space] + glutathionyl-leuc4 [cytosol] <=> bicarbonate [extracellular space] + taurocholic acid c26h45no7s [cytosol] + glutathionyl-leuc4 [extracellular space]
   Genes: 100771780

779. Resistance-Nodulation-Cell Division (RND) TCDB:2.A.60.1.14
   bicarbonate [cytosol] + glutathionyl-leuc4 [cytosol] + taurochenodeoxycholate [extracellular space] <=> bicarbonate [extracellular space] + taurochenodeoxycholate [cytosol] + glutathionyl-leuc4 [extracellular space]
   Genes: 100771780

780. Resistance-Nodulation-Cell Division (RND) TCDB:2.A.60.1.14
   bicarbonate [cytosol] + glutathionyl-leuc4 [cytosol] + lithocholate [extracellular space] <=> bicarbonate [extracellular space] + glutathionyl-leuc4 [extracellular space] + lithocholate [cytosol]
   Genes: 100771780

781. Transport of Lithocholate, Active Transport
   lithocholate [cytosol] + atp c10h12n5o13p3 [cytosol] + h2o [cytosol] => lithocholate [extracellular space] + adp c10h12n5o10p2 [cytosol] + H+ [cytosol] + phosphate [cytosol]
   Genes: 100762480 or 100767558 or 100689220

782. Transport of Lithocholate, Sodium Symport
   lithocholate [cytosol] + sodium [cytosol] <=> lithocholate [extracellular space] + sodium [extracellular space]
   Genes: 100756998 or 100689396

783. Resistance-Nodulation-Cell Division (RND) TCDB:2.A.60.1.14
   bicarbonate [cytosol] + reduced glutathione [cytosol] + lithocholate [extracellular space] <=> bicarbonate [extracellular space] + reduced glutathione [extracellular space] + lithocholate [cytosol]
   Genes: 100771780

784. Resistance-Nodulation-Cell Division (RND) TCDB:2.A.60.1.14
   bicarbonate [cytosol] + s-glutathionyl-2-4-dinitrobenzene [cytosol] + lithocholate [extracellular space] <=> bicarbonate [extracellular space] + s-glutathionyl-2-4-dinitrobenzene [extracellular space] + lithocholate [cytosol]
   Genes: 100771780

785. Resistance-Nodulation-Cell Division (RND) TCDB:2.A.60.1.14
   bicarbonate [cytosol] + s-glutathionyl-ethacrynic-acid [cytosol] + lithocholate [extracellular space] <=> bicarbonate [extracellular space] + s-glutathionyl-ethacrynic-acid [extracellular space] + lithocholate [cytosol]
   Genes: 100771780

786. Resistance-Nodulation-Cell Division (RND) TCDB:2.A.60.1.14
   bicarbonate [cytosol] + cholate c [extracellular space] + s-glutathionyl-ethacrynic-acid [cytosol] <=> bicarbonate [extracellular space] + cholate c [cytosol] + s-glutathionyl-ethacrynic-acid [extracellular space]
   Genes: 100771780

787. Resistance-Nodulation-Cell Division (RND) TCDB:2.A.60.1.14
   bicarbonate [cytosol] + glycocholate [extracellular space] + s-glutathionyl-ethacrynic-acid [cytosol] <=> bicarbonate [extracellular space] + glycocholate [cytosol] + s-glutathionyl-ethacrynic-acid [extracellular space]
   Genes: 100771780

788. Resistance-Nodulation-Cell Division (RND) TCDB:2.A.60.1.14
   chenodeoxycholate [extracellular space] + s-glutathionyl-ethacrynic-acid [cytosol] + bicarbonate [cytosol] <=> chenodeoxycholate [cytosol] + s-glutathionyl-ethacrynic-acid [extracellular space] + bicarbonate [extracellular space]
   Genes: 100771780

789. ATP-binding Cassette (ABC)
   atp c10h12n5o13p3 [cytosol] + chenodeoxycholate [cytosol] + h2o [cytosol] => adp c10h12n5o10p2 [cytosol] + chenodeoxycholate [extracellular space] + H+ [cytosol] + phosphate [cytosol]
   Genes: 100689220

790. Glycoside-Pentoside-Hexuronide (GPH):Cation Symporter TCDB:2.A.28.1.1
   chenodeoxycholate [extracellular space] + 2 sodium [extracellular space] => chenodeoxycholate [cytosol] + 2 sodium [cytosol]
   Genes: 100756998

791. Resistance-Nodulation-Cell Division (RND) TCDB:2.A.60.1.14
   chenodeoxycholate [extracellular space] + s-glutathionyl-2-4-dinitrobenzene [cytosol] + bicarbonate [cytosol] <=> chenodeoxycholate [cytosol] + s-glutathionyl-2-4-dinitrobenzene [extracellular space] + bicarbonate [extracellular space]
   Genes: 100771780

792. Resistance-Nodulation-Cell Division (RND) TCDB:2.A.60.1.14
   bicarbonate [cytosol] + cholate c [extracellular space] + s-glutathionyl-2-4-dinitrobenzene [cytosol] <=> bicarbonate [extracellular space] + cholate c [cytosol] + s-glutathionyl-2-4-dinitrobenzene [extracellular space]
   Genes: 100771780

793. Resistance-Nodulation-Cell Division (RND) TCDB:2.A.60.1.14
   bicarbonate [cytosol] + glycocholate [extracellular space] + s-glutathionyl-2-4-dinitrobenzene [cytosol] <=> bicarbonate [extracellular space] + glycocholate [cytosol] + s-glutathionyl-2-4-dinitrobenzene [extracellular space]
   Genes: 100771780

794. Resistance-Nodulation-Cell Division (RND) TCDB:2.A.60.1.14
   bicarbonate [cytosol] + taurocholic acid c26h45no7s [extracellular space] + s-glutathionyl-2-4-dinitrobenzene [cytosol] <=> bicarbonate [extracellular space] + taurocholic acid c26h45no7s [cytosol] + s-glutathionyl-2-4-dinitrobenzene [extracellular space]
   Genes: 100771780

795. Resistance-Nodulation-Cell Division (RND) TCDB:2.A.60.1.14
   bicarbonate [cytosol] + s-glutathionyl-2-4-dinitrobenzene [cytosol] + taurochenodeoxycholate [extracellular space] <=> bicarbonate [extracellular space] + taurochenodeoxycholate [cytosol] + s-glutathionyl-2-4-dinitrobenzene [extracellular space]
   Genes: 100771780

796. Resistance-Nodulation-Cell Division (RND) TCDB:2.A.60.1.14
   bicarbonate [cytosol] + s-glutathionyl-2-4-dinitrobenzene [cytosol] + taurolithocholate [extracellular space] <=> bicarbonate [extracellular space] + s-glutathionyl-2-4-dinitrobenzene [extracellular space] + taurolithocholate [cytosol]
   Genes: 100771780

797. Resistance-Nodulation-Cell Division (RND) TCDB:2.A.60.1.14
   bicarbonate [cytosol] + reduced glutathione [cytosol] + taurolithocholate [extracellular space] <=> bicarbonate [extracellular space] + reduced glutathione [extracellular space] + taurolithocholate [cytosol]
   Genes: 100771780

798. Resistance-Nodulation-Cell Division (RND) TCDB:2.A.60.1.14
   bicarbonate [cytosol] + glutathionyl-leuc4 [cytosol] + taurolithocholate [extracellular space] <=> bicarbonate [extracellular space] + glutathionyl-leuc4 [extracellular space] + taurolithocholate [cytosol]
   Genes: 100771780

799. Resistance-Nodulation-Cell Division (RND) TCDB:2.A.60.1.14
   bicarbonate [cytosol] + s-glutathionyl-ethacrynic-acid [cytosol] + taurolithocholate [extracellular space] <=> bicarbonate [extracellular space] + s-glutathionyl-ethacrynic-acid [extracellular space] + taurolithocholate [cytosol]
   Genes: 100771780

800. Resistance-Nodulation-Cell Division (RND) TCDB:2.A.60.1.14
   bicarbonate [cytosol] + taurocholic acid c26h45no7s [extracellular space] + s-glutathionyl-ethacrynic-acid [cytosol] <=> bicarbonate [extracellular space] + taurocholic acid c26h45no7s [cytosol] + s-glutathionyl-ethacrynic-acid [extracellular space]
   Genes: 100771780

801. Resistance-Nodulation-Cell Division (RND) TCDB:2.A.60.1.14
   bicarbonate [cytosol] + s-glutathionyl-ethacrynic-acid [cytosol] + taurochenodeoxycholate [extracellular space] <=> bicarbonate [extracellular space] + taurochenodeoxycholate [cytosol] + s-glutathionyl-ethacrynic-acid [extracellular space]
   Genes: 100771780

802. Resistance-Nodulation-Cell Division (RND) TCDB:2.A.60.1.14
   bicarbonate [cytosol] + s-glutathionyl-ethacrynic-acid [cytosol] + glycolithocholate [extracellular space] <=> bicarbonate [extracellular space] + s-glutathionyl-ethacrynic-acid [extracellular space] + glycolithocholate [cytosol]
   Genes: 100771780

803. Resistance-Nodulation-Cell Division (RND) TCDB:2.A.60.1.14
   bicarbonate [cytosol] + reduced glutathione [cytosol] + glycolithocholate [extracellular space] <=> bicarbonate [extracellular space] + reduced glutathione [extracellular space] + glycolithocholate [cytosol]
   Genes: 100771780

804. Resistance-Nodulation-Cell Division (RND) TCDB:2.A.60.1.14
   bicarbonate [cytosol] + glutathionyl-leuc4 [cytosol] + glycolithocholate [extracellular space] <=> bicarbonate [extracellular space] + glutathionyl-leuc4 [extracellular space] + glycolithocholate [cytosol]
   Genes: 100771780

805. Resistance-Nodulation-Cell Division (RND) TCDB:2.A.60.1.14
   bicarbonate [cytosol] + s-glutathionyl-2-4-dinitrobenzene [cytosol] + glycolithocholate [extracellular space] <=> bicarbonate [extracellular space] + s-glutathionyl-2-4-dinitrobenzene [extracellular space] + glycolithocholate [cytosol]
   Genes: 100771780